Fatty acid biosynthesis in Akkermansia muciniphila (strain ATCC BAA-835)
Subsystem of Path2Models BMID000000140891, a genome-scale metabolic model of Akkermansia muciniphila (strain ATCC BAA-835). It holds 41 reactions and 6 genes.
The model assigns no subsystems; reactions are grouped by the KEGG pathway of their KEGG reaction, so a group may be only a fragment of its pathway. Arrows are two-way because the pipeline did not curate directions.

- H(+) + NADH(2-) + (2E)-Octadecenoyl-[acp] <=> Octadecanoyl-[acyl-carrier protein] + NAD(+) in the intracellular. R07765 (EC 1.3.1.93), encoded by Amuc_1642.
- H(+) + NADH(2-) + trans-Hexadec-2-enoyl-[acp] <=> NAD(+) + palmitoyl-[acyl-carrier protein] in the intracellular. Hexadecanoyl-[acyl-carrier protein]:malonyl-CoA C-acyltransferase(decarboxylating, oxoacyl- and enoyl-reducing) (EC 1.3.1.9, 2.3.1.86), encoded by Amuc_1642.
- CO(2) + 3-Oxostearoyl-[acp] + holo-[acyl-carrier protein] <=> carboxyacetyl-[acyl-carrier protein] + palmitoyl-[acyl-carrier protein] in the intracellular. R07762 (EC 2.3.1.179, 2.3.1.199, 2.3.1.41), encoded by Amuc_1327.
- H(+) + trans-Hexadec-2-enoyl-[acp] + NADPH <=> NADP(+) + palmitoyl-[acyl-carrier protein] in the intracellular. Hexadecanoyl-[acyl-carrier protein:malonyl-CoA C-acyltransferase(decarboxylating, oxoacyl- and enoyl-reducing and thioester-hydrolysing) (EC 1.3.1.10, 2.3.1.85), encoded by Amuc_1642.
- H(+) + 3-Oxostearoyl-[acp] + NADPH <=> 3-Hydroxyoctadecanoyl-[acp] + NADP(+) in the intracellular. R07763 (EC 1.1.1.100), encoded by Amuc_0994.
- H(+) + 3-oxopalmitoyl-[acyl-carrier protein] + NADPH <=> (3R)-3-Hydroxypalmitoyl-[acyl-carrier protein] + NADP(+) in the intracellular. (3R)-3-Hydroxypalmitoyl-[acyl-carrier-protein]:NADP+ oxidoreductase (EC 1.1.1.100, 2.3.1.85, 2.3.1.86), encoded by Amuc_0994.
- H2O + trans-Hexadec-2-enoyl-[acp] <=> (3R)-3-Hydroxypalmitoyl-[acyl-carrier protein] in the intracellular. (3R)-3-Hydroxypalmitoyl-[acyl-carrier-protein] hydro-lyase (EC 2.3.1.85, 2.3.1.86, 4.2.1.59, 4.2.1.61), encoded by Amuc_1918.
- H(+) + 3-Oxotetradecanoyl-[acp] + NADPH <=> (3R)-3-Hydroxytetradecanoyl-[acyl-carrier protein] + NADP(+) in the intracellular. (3R)-3-Hydroxytetradecanoyl-[acyl-carrier-protein]:NADP+ oxidoreductase (EC 1.1.1.100, 2.3.1.85, 2.3.1.86), encoded by Amuc_0994.
- H2O + trans-Tetradec-2-enoyl-[acp] <=> (3R)-3-Hydroxytetradecanoyl-[acyl-carrier protein] in the intracellular. (3R)-3-Hydroxypalmitoyl-[acyl-carrier-protein] hydro-lyase (EC 2.3.1.85, 2.3.1.86, 4.2.1.59, 4.2.1.61), encoded by Amuc_1918.
- H(+) + 3-Oxododecanoyl-[acp] + NADPH <=> (R)-3-Hydroxydodecanoyl-[acp] + NADP(+) in the intracellular. (3R)-3-Hydroxydodecanoyl-[acyl-carrier-protein]:NADP+ oxidoreductase (EC 1.1.1.100, 2.3.1.85, 2.3.1.86), encoded by Amuc_0994.
- H2O + trans-Dodec-2-enoyl-[acp] <=> (R)-3-Hydroxydodecanoyl-[acp] in the intracellular. (3R)-3-Hydroxybutanoyl-[acyl-carrier-protein] hydro-lyase (EC 2.3.1.85, 2.3.1.86, 4.2.1.58, 4.2.1.59, 4.2.1.60, 4.2.1.61), encoded by Amuc_1918.
- H(+) + 3-Oxodecanoyl-[acp] + NADPH <=> (3R)-3-Hydroxydecanoyl-[acyl-carrier protein] + NADP(+) in the intracellular. (3R)-3-Hydroxydecanoyl-[acyl-carrier-protein]:NADP+ oxidoreductase (EC 1.1.1.100, 2.3.1.85, 2.3.1.86), encoded by Amuc_0994.
- H2O + trans-Dec-2-enoyl-[acp] <=> (3R)-3-Hydroxydecanoyl-[acyl-carrier protein] in the intracellular. (3R)-3-Hydroxybutanoyl-[acyl-carrier-protein] hydro-lyase (EC 2.3.1.85, 2.3.1.86, 4.2.1.58, 4.2.1.59, 4.2.1.60, 4.2.1.61), encoded by Amuc_1918.
- H(+) + 3-Oxooctanoyl-[acp] + NADPH <=> (3R)-3-Hydroxyoctanoyl-[acyl-carrier protein] + NADP(+) in the intracellular. (3R)-3-Hydroxyoctanoyl-[acyl-carrier-protein]:NADP+ oxidoreductase (EC 1.1.1.100, 2.3.1.85, 2.3.1.86), encoded by Amuc_0994.
- H2O + trans-Oct-2-enoyl-[acp] <=> (3R)-3-Hydroxyoctanoyl-[acyl-carrier protein] in the intracellular. (3R)-3-Hydroxybutanoyl-[acyl-carrier-protein] hydro-lyase (EC 2.3.1.85, 2.3.1.86, 4.2.1.58, 4.2.1.59, 4.2.1.61), encoded by Amuc_1918.
- H(+) + 3-Oxohexanoyl-[acp] + NADPH <=> (R)-3-Hydroxyhexanoyl-[acp] + NADP(+) in the intracellular. (3R)-3-Hydroxyhexanoyl-[acyl-carrier-protein]:NADP+ oxidoreductase (EC 1.1.1.100, 2.3.1.85, 2.3.1.86), encoded by Amuc_0994.
- H2O + trans-Hex-2-enoyl-[acp] <=> (R)-3-Hydroxyhexanoyl-[acp] in the intracellular. (3R)-3-Hydroxybutanoyl-[acyl-carrier-protein] hydro-lyase (EC 2.3.1.85, 2.3.1.86, 4.2.1.58, 4.2.1.59), encoded by Amuc_1918.
- H(+) + acetoacetyl-[acyl-carrier protein] + NADPH <=> NADP(+) + (3R)-3-Hydroxybutanoyl-[acyl-carrier protein] in the intracellular. (3R)-3-Hydroxybutanoyl-[acyl-carrier protein]:NADP+ oxidoreductase (EC 1.1.1.100, 2.3.1.85, 2.3.1.86), encoded by Amuc_0994.
- H2O + But-2-enoyl-[acyl-carrier protein] <=> (3R)-3-Hydroxybutanoyl-[acyl-carrier protein] in the intracellular. (3R)-3-Hydroxybutanoyl-[acyl-carrier-protein] hydro-lyase (EC 4.2.1.58, 4.2.1.59), encoded by Amuc_1918.
- H(+) + trans-Tetradec-2-enoyl-[acp] + NADPH <=> NADP(+) + myristoyl-[acyl-carrier protein] in the intracellular. Tetradecanoyl-[acyl-carrier protein]:malonyl-CoA C-acyltransferase(decarboxylating, oxoacyl- and enoyl-reducing and thioester-hydrolysing) (EC 1.3.1.10, 2.3.1.85), encoded by Amuc_1642.
- CO(2) + 3-oxopalmitoyl-[acyl-carrier protein] + holo-[acyl-carrier protein] <=> carboxyacetyl-[acyl-carrier protein] + myristoyl-[acyl-carrier protein] in the intracellular. Tetradecanoyl-[acyl-carrier protein]:malonyl-[acyl-carrier-protein] C-acyltransferase (decarboxylating) (EC 2.3.1.179, 2.3.1.180, 2.3.1.41, 2.3.1.85, 2.3.1.86), encoded by Amuc_1327.
- acetyl-[acyl-carrier protein] + carboxyacetyl-[acyl-carrier protein] <=> acetoacetyl-[acyl-carrier protein] + CO(2) + holo-[acyl-carrier protein] in the intracellular. Acyl-[acyl-carrier-protein]:malonyl-[acyl-carrier-protein] C-acyltransferase (decarboxylating) (EC 2.3.1.179, 2.3.1.180, 2.3.1.41, 2.3.1.85, 2.3.1.86), encoded by Amuc_0630 or Amuc_1327.
- CoA + acetyl-[acyl-carrier protein] <=> acetyl-CoA(4-) + holo-[acyl-carrier protein] in the intracellular. acetyl-CoA:[acyl-carrier-protein] S-acetyltransferase (EC 2.3.1.179, 2.3.1.180, 2.3.1.38, 2.3.1.41, 2.3.1.85, 2.3.1.86), encoded by Amuc_0630.
- CO(2) + 3-Oxotetradecanoyl-[acp] + holo-[acyl-carrier protein] <=> carboxyacetyl-[acyl-carrier protein] + a dodecanoyl-[acp] in the intracellular. dodecanoyl-[acyl-carrier-protein]:malonyl-[acyl-carrier-protein] C-acyltransferase (decarboxylating) (EC 2.3.1.179, 2.3.1.180, 2.3.1.41, 2.3.1.85, 2.3.1.86), encoded by Amuc_1327.
- H(+) + NADH(2-) + trans-Dodec-2-enoyl-[acp] <=> a dodecanoyl-[acp] + NAD(+) in the intracellular. Dodecanoyl-[acyl-carrier protein]:malonyl-CoA C-acyltransferase(decarboxylating, oxoacyl- and enoyl-reducing) (EC 1.3.1.9, 2.3.1.86), encoded by Amuc_1642.
- H(+) + trans-Dodec-2-enoyl-[acp] + NADPH <=> NADP(+) + a dodecanoyl-[acp] in the intracellular. Dodecanoyl-[acyl-carrier protein]: malonyl-CoA C-acyltransferase(decarboxylating, oxoacyl- and enoyl-reducing and thioester-hydrolysing) (EC 1.3.1.10, 2.3.1.85), encoded by Amuc_1642.
- H2O + a dodecanoyl-[acp] <=> H(+) + laurate + holo-[acyl-carrier protein] in the intracellular. Dodecanoyl-[acyl-carrier-protein] hydrolase (EC 3.1.2.14, 3.1.2.21), no gene assigned.
- CO(2) + 3-Oxododecanoyl-[acp] + holo-[acyl-carrier protein] <=> decanoyl-[acyl-carrier protein] + carboxyacetyl-[acyl-carrier protein] in the intracellular. Decanoyl-[acyl-carrier protein]:malonyl-[acyl-carrier-protein] C-acyltransferase (decarboxylating) (EC 2.3.1.179, 2.3.1.180, 2.3.1.41, 2.3.1.85, 2.3.1.86), encoded by Amuc_1327.
- H(+) + NADH(2-) + trans-Dec-2-enoyl-[acp] <=> decanoyl-[acyl-carrier protein] + NAD(+) in the intracellular. Decanoyl-[acyl-carrier protein]:malonyl-CoA C-acyltransferase(decarboxylating, oxoacyl- and enoyl-reducing) (EC 1.3.1.9, 2.3.1.86), encoded by Amuc_1642.
- H(+) + trans-Dec-2-enoyl-[acp] + NADPH <=> decanoyl-[acyl-carrier protein] + NADP(+) in the intracellular. Decanoyl-[acyl-carrier protein]:malonyl-CoA C-acyltransferase(decarboxylating, oxoacyl- and enoyl-reducing and thioester-hydrolysing) (EC 1.3.1.10, 2.3.1.85), encoded by Amuc_1642.
- H(+) + trans-Oct-2-enoyl-[acp] + NADPH <=> NADP(+) + octanoyl-[acyl-carrier protein] in the intracellular. Octanoyl-[acyl-carrier protein]:malonyl-CoA C-acyltransferase(decarboxylating, oxoacyl- and enoyl-reducing and thioester-hydrolysing) (EC 1.3.1.10, 2.3.1.85), encoded by Amuc_1642.
- H(+) + trans-Hex-2-enoyl-[acp] + NADPH <=> Hexanoyl-[acp] + NADP(+) in the intracellular. Hexanoyl-[acyl-carrier protein]:oxoacyl- and enoyl-reducing and thioester-hydrolysing) (EC 1.3.1.10, 2.3.1.85), encoded by Amuc_1642.
- CO(2) + 3-Oxooctanoyl-[acp] + holo-[acyl-carrier protein] <=> carboxyacetyl-[acyl-carrier protein] + Hexanoyl-[acp] in the intracellular. hexanoyl-[acyl-carrier protein]:malonyl-[acyl-carrier-protein] C-acyltransferase (decarboxylating) (EC 2.3.1.179, 2.3.1.180, 2.3.1.41, 2.3.1.85, 2.3.1.86), encoded by Amuc_1327.
- H(+) + NADH(2-) + trans-Hex-2-enoyl-[acp] <=> Hexanoyl-[acp] + NAD(+) in the intracellular. Hexanoyl-[acyl-carrier protein]:malonyl-CoA C-acyltransferase(decarboxylating, oxoacyl- and enoyl-reducing) (EC 1.3.1.9, 2.3.1.86), encoded by Amuc_1642.
- H(+) + NADH(2-) + trans-Tetradec-2-enoyl-[acp] <=> myristoyl-[acyl-carrier protein] + NAD(+) in the intracellular. Tetradecanoyl-[acyl-carrier protein]:malonyl-CoA C-acyltransferase(decarboxylating, oxoacyl- and enoyl-reducing) (EC 1.3.1.9, 2.3.1.86), encoded by Amuc_1642.
- H(+) + NADH(2-) + trans-Oct-2-enoyl-[acp] <=> NAD(+) + octanoyl-[acyl-carrier protein] in the intracellular. Octanoyl-[acyl-carrier protein]:malonyl-CoA C-acyltransferase(decarboxylating, oxoacyl- and enoyl-reducing) (EC 1.3.1.9, 2.3.1.86), encoded by Amuc_1642.
- H(+) + NADH(2-) + But-2-enoyl-[acyl-carrier protein] <=> Butyryl-[acp] + NAD(+) in the intracellular. Butyryl-[acyl-carrier protein]:malonyl-CoA C-acyltransferase(decarboxylating, oxoacyl- and enoyl-reducing) (EC 1.3.1.9, 2.3.1.86), encoded by Amuc_1642.
- CO(2) + 3-Oxohexanoyl-[acp] + holo-[acyl-carrier protein] <=> carboxyacetyl-[acyl-carrier protein] + Butyryl-[acp] in the intracellular. butyryl-[acyl-carrier protein]:malonyl-[acyl-carrier-protein] C-acyltransferase (decarboxylating) (EC 2.3.1.179, 2.3.1.180, 2.3.1.41, 2.3.1.85, 2.3.1.86), encoded by Amuc_1327.
- H(+) + But-2-enoyl-[acyl-carrier protein] + NADPH <=> Butyryl-[acp] + NADP(+) in the intracellular. Butyryl-[acyl-carrier protein]:malonyl-CoA C-acyltransferase(decarboxylating, oxoacyl- and enoyl-reducing and thioester-hydrolysing) (EC 1.3.1.10), encoded by Amuc_1642.
- CO(2) + 3-Oxodecanoyl-[acp] + holo-[acyl-carrier protein] <=> carboxyacetyl-[acyl-carrier protein] + octanoyl-[acyl-carrier protein] in the intracellular. Octanoyl-[acyl-carrier protein]:malonyl-[acyl-carrier-protein] C-acyltransferase (decarboxylating) (EC 2.3.1.179, 2.3.1.180, 2.3.1.41, 2.3.1.85, 2.3.1.86), encoded by Amuc_1327.
- CoA + carboxyacetyl-[acyl-carrier protein] <=> malonyl-CoA(5-) + holo-[acyl-carrier protein] in the intracellular. Malonyl-CoA:[acyl-carrier-protein] S-malonyltransferase (EC 2.3.1.0, 2.3.1.39, 2.3.1.85, 2.3.1.86), encoded by Amuc_1507.